Fatty acid biosynthesis (unsaturated) in an organism or community that the file does not name
Subsystem of workspaceTestingODEs20thAug (franciscozorrilla/Chalmers-iGEM2018), a genome-scale metabolic model of an organism or community that the file does not name. It holds 32 reactions.

reaction | equation | compartment | EC | gene rule | PMID
HMR_2305 | malonyl-CoA + oleoyl-CoA <=> 3-oxo-11-cis-eicosenoyl-CoA + CO2 + CoA | cytosol | 2.3.1.199 | - | -
HMR_2307 | 3-oxo-11-cis-eicosenoyl-CoA + H+ + NADPH <=> 3(S)-hydroxy-11-cis-eicosenoyl-CoA + NADP+ | cytosol | 1.1.1.330 | - | -
HMR_2309 | 3(S)-hydroxy-11-cis-eicosenoyl-CoA <=> H2O + trans,cis-2,11-eicosadienoyl-CoA | cytosol | 4.2.1.134 | - | -
HMR_2311 | H+ + NADPH + trans,cis-2,11-eicosadienoyl-CoA <=> (11Z)-eicosenoyl-CoA + NADP+ | cytosol | 1.3.1.93 | - | -
HMR_2315 | (11Z)-eicosenoyl-CoA + malonyl-CoA <=> 3-oxo-13cis-docosenoyl-CoA + CO2 + CoA | cytosol | 2.3.1.199 | - | -
HMR_2317 | 3-oxo-13cis-docosenoyl-CoA + H+ + NADPH <=> 3(S)-hydroxy-13-cis-docosenoyl-CoA + NADP+ | cytosol | 1.1.1.330 | - | -
HMR_2319 | 3(S)-hydroxy-13-cis-docosenoyl-CoA <=> H2O + trans,cis-2,13-docosadienoyl-CoA | cytosol | 4.2.1.134 | - | -
HMR_2321 | H+ + NADPH + trans,cis-2,13-docosadienoyl-CoA <=> (13Z)-docosenoyl-CoA + NADP+ | cytosol | 1.3.1.93 | - | -
HMR_2324 | (13Z)-docosenoyl-CoA + malonyl-CoA <=> 3-oxo-cis-15-tetracosaenoyl-CoA + CO2 + CoA | cytosol | 2.3.1.199 | - | -
HMR_2326 | 3-oxo-cis-15-tetracosaenoyl-CoA + H+ + NADPH <=> 3(S)-hydroxy-cis-15-tetracosaenoyl-CoA + NADP+ | cytosol | 1.1.1.330 | - | -
HMR_2328 | 3(S)-hydroxy-cis-15-tetracosaenoyl-CoA <=> H2O + trans,cis-2,15-tetracosadienoyl-CoA | cytosol | 4.2.1.134 | - | -
HMR_2330 | H+ + NADPH + trans,cis-2,15-tetracosadienoyl-CoA <=> (15Z)-tetracosenoyl-CoA + NADP+ | cytosol | 1.3.1.93 | - | -
Very-Long-Chain 3-Oxoacyl Coenzyme A Synthase | (15Z)-tetracosenoyl-CoA + malonyl-CoA <=> 3-oxo-hexacosenoyl-CoA + CO2 + CoA | cytosol | 2.3.1.199 | - | -
Very-Long-Chain 3-Oxoacyl Coenzyme A Reductase | 3-oxo-hexacosenoyl-CoA + H+ + NADPH <=> 3(S)-hydroxy-hexacosenoyl-CoA + NADP+ | cytosol | 1.1.1.330 | - | -
Very-Long-Chain (3R)-3-Hydroxyacyl Coenzyme A Dehydratase | 3(S)-hydroxy-hexacosenoyl-CoA <=> H2O + trans,cis-2,17-hexacosadienoyl-CoA | cytosol | 4.2.1.134 | - | -
Very-Long-Chain Enoyl Coenzyme A Reductase | H+ + NADPH + trans,cis-2,17-hexacosadienoyl-CoA <=> hexacosenoyl-CoA + NADP+ | cytosol | 1.3.1.93 | - | -
Very-Long-Chain 3-Oxoacyl Coenzyme A Synthase | cis-vaccenoyl-CoA + malonyl-CoA <=> 3-oxo-13-cis-eicosenoyl-CoA + CO2 + CoA | cytosol | 2.3.1.199 | - | -
Very-Long-Chain 3-Oxoacyl Coenzyme A Reductase | 3-oxo-13-cis-eicosenoyl-CoA + H+ + NADPH <=> 3(S)-hydroxy-13-cis-eicosenoyl-CoA + NADP+ | cytosol | 1.1.1.330 | - | -
Very-Long-Chain (3R)-3-Hydroxyacyl Coenzyme A Dehydratase | 3(S)-hydroxy-13-cis-eicosenoyl-CoA <=> H2O + trans,cis-2,13-eicosadienoyl-CoA | cytosol | 4.2.1.134 | - | -
Very-Long-Chain Enoyl Coenzyme A Reductase | H+ + NADPH + trans,cis-2,13-eicosadienoyl-CoA <=> (13Z)-eicosenoyl-CoA + NADP+ | cytosol | 1.3.1.93 | - | -
Very-Long-Chain 3-Oxoacyl Coenzyme A Synthase | (7Z)-octadecenoyl-CoA + malonyl-CoA <=> 3-oxo-9-cis-eicosenoyl-CoA + CO2 + CoA | cytosol | 2.3.1.199 | - | -
Very-Long-Chain 3-Oxoacyl Coenzyme A Reductase | 3-oxo-9-cis-eicosenoyl-CoA + H+ + NADPH <=> 3(S)-hydroxy-9-cis-eicosenoyl-CoA + NADP+ | cytosol | 1.1.1.330 | - | -
Very-Long-Chain (3R)-3-Hydroxyacyl Coenzyme A Dehydratase | 3(S)-hydroxy-9-cis-eicosenoyl-CoA <=> H2O + trans,cis-2,9-eicosadienoyl-CoA | cytosol | 4.2.1.134 | - | -
Very-Long-Chain Enoyl Coenzyme A Reductase | H+ + NADPH + trans,cis-2,9-eicosadienoyl-CoA <=> 9-eicosenoyl-CoA + NADP+ | cytosol | 1.3.1.93 | - | -
Very-Long-Chain 3-Oxoacyl Coenzyme A Synthase | 9-eicosenoyl-CoA + malonyl-CoA <=> 3-oxo-11cis-docosenoyl-CoA + CO2 + CoA | cytosol | 2.3.1.199 | - | -
Very-Long-Chain 3-Oxoacyl Coenzyme A Reductase | 3-oxo-11cis-docosenoyl-CoA + H+ + NADPH <=> 3(S)-hydroxy-11-cis-docosenoyl-CoA + NADP+ | cytosol | 1.1.1.330 | - | -
Very-Long-Chain (3R)-3-Hydroxyacyl Coenzyme A Dehydratase | 3(S)-hydroxy-11-cis-docosenoyl-CoA <=> H2O + trans,cis-2,11-docosadienoyl-CoA | cytosol | 4.2.1.134 | - | -
Very-Long-Chain Enoyl Coenzyme A Reductase | H+ + NADPH + trans,cis-2,11-docosadienoyl-CoA <=> (11Z)-docosenoyl-CoA + NADP+ | cytosol | 1.3.1.93 | - | -
Very-Long-Chain 3-Oxoacyl Coenzyme A Synthase | (6Z,9Z)-octadecadienoyl-CoA + malonyl-CoA <=> 3-oxo-eicosadienoyl-CoA + CO2 + CoA | cytosol | 2.3.1.199 | - | -
Very-Long-Chain 3-Oxoacyl Coenzyme A Reductase | 3-oxo-eicosadienoyl-CoA + H+ + NADPH <=> 3(S)-hydroxy-3-oxo-eicosadienoyl-CoA + NADP+ | cytosol | 1.1.1.330 | - | -
Very-Long-Chain (3R)-3-Hydroxyacyl Coenzyme A Dehydratase | 3(S)-hydroxy-3-oxo-eicosadienoyl-CoA <=> H2O + trans,cis-2,8,11-eicosatrienoyl-CoA | cytosol | 4.2.1.134 | - | -
Very-Long-Chain Enoyl Coenzyme A Reductase | H+ + NADPH + trans,cis-2,8,11-eicosatrienoyl-CoA <=> (8Z,11Z)-eicosadienoyl-CoA + NADP+ | cytosol | 1.3.1.93 | - | -